Cardiolipin Biosynthesis CL(10:0/a-15:0/a-15:0/a-17:0) (SMP0179734)

Organism: Homo sapiens
Category: Metabolic

Description:
Cardiolipin (CL) is an important component of the inner mitochondrial membrane where it constitutes about 20% of the total lipid composition. It is essential for the optimal function of numerous enzymes that are involved in mitochondrial energy metabolism (Wikipedia). Cardiolipin biosynthesis occurs mainly in the mitochondria, but there also exists an alternative synthesis route for CDP-diacylglycerol that takes place in the endoplasmic reticulum. This second route may supplement this pathway. All membrane-localized enzymes are coloured dark green in the image. First, dihydroxyacetone phosphate (or glycerone phosphate) from glycolysis is used by the cytosolic enzyme glycerol-3-phosphate dehydrogenase [NAD(+)] to synthesize sn-glycerol 3-phosphate. Second, the mitochondrial outer membrane enzyme glycerol-3-phosphate acyltransferase esterifies an acyl-group to the sn-1 position of sn-glycerol 3-phosphate to form 1-acyl-sn-glycerol 3-phosphate (lysophosphatidic acid or LPA). Third, the enzyme 1-acyl-sn-glycerol-3-phosphate acyltransferase converts LPA into phosphatidic acid (PA or 1,2-diacyl-sn-glycerol 3-phosphate) by esterifying an acyl-group to the sn-2 position of the glycerol backbone. PA is then transferred to the inner mitochondrial membrane to continue cardiolipin synthesis. Fourth, magnesium-dependent phosphatidate cytidylyltransferase catalyzes the conversion of PA into CDP-diacylglycerol. Fifth, CDP-diacylglycerol--glycerol-3-phosphate 3-phosphatidyltransferase synthesizes phosphatidylglycerophosphate (PGP). Sixth, phosphatidylglycerophosphatase and protein-tyrosine phosphatase dephosphorylates PGP to form phosphatidylglycerol (PG). Last, cardiolipin synthase catalyzes the synthesis of cardiolipin by transferring a phosphatidyl group from a second CDP-diacylglycerol to PG. It requires a divalent metal cation cofactor.

Reactions among these elements:
1. Dihydroxyacetone phosphate + NADH => Glycerol 3-phosphate + NAD; catalyst: Glycerol-3-phosphate dehydrogenase [NAD(+)], cytoplasmic (GPD1)
2. Decanoyl-CoA + Glycerol 3-phosphate => Coenzyme A + LysoPA(10:0/0:0); catalyst: Glycerol-3-phosphate acyltransferase (GPAM), glycerol-3-phosphate acyltransferase
3. LysoPA(10:0/0:0) + Anteisopentadecanoyl-CoA => Coenzyme A + PA(10:0/a-15:0); catalyst: 1-Acyl-sn-glycerol-3-phosphate acyltransferase epsilon

Proteins:
Glycerol-3-phosphate dehydrogenase [NAD(+)], cytoplasmic (GPD1, P21695); 1-Acyl-sn-glycerol-3-phosphate acyltransferase epsilon (AGPAT5, Q9NUQ2); Phosphatidate cytidylyltransferase 2 (CDS2, O95674); CDP-diacylglycerol--glycerol-3-phosphate 3-phosphatidyltransferase, mitochondrial (PGS1, Q32NB8); Phosphatidylglycerophosphatase and protein-tyrosine phosphatase 1 (PTPMT1, Q8WUK0); Cardiolipin synthase (CRLS1, Q9UJA2); Glycerol-3-phosphate acyltransferase

Genes in the diagram:
GPAM

Metabolites:
Anteisopentadecanoyl-CoA; CDP-DG(a-15:0/a-17:0); Coenzyme A; Cytidine monophosphate; Cytidine triphosphate; Decanoyl-CoA; Dihydroxyacetone phosphate; Glycerol 3-phosphate; Hydrogen Ion; LysoPA(10:0/0:0); NAD; NADH; PA(10:0/a-15:0); PG(16:0/16:0); Phosphate; Pyrophosphate; Water

References:
PMID 16678169, PMID 21173190, PMID 22409430, PMID 16460752, PMID 24549054, PMID 7772607, PMID 14702039, PMID 17974005